Coenzyme B Biosynthesis in an organism or community that the file does not name
Subsystem of bin49.fa_assembly.RAST.mdl (vicru93/Community-scale-metabolic-modelling-in-AD), a genome-scale metabolic model of an organism or community that the file does not name. It holds 3 reactions.
The model file names no subsystems; reactions are grouped by the subsystem or pathway that their identifiers have in BiGG, VMH, KEGG or MetaCyc, so a group may be only a fragment of its pathway.

- Pimeloyl-CoA + Glycerate -> 2-oxooctanedioic acid + H2O + Acetyl-CoA in the cytosol. alpha-ketosubmerate:CoA ligase, no gene assigned.
- H+ + 2-oxooctanedioic acid -> CO2 + 7-oxoheptanoic acid in the cytosol. alpha-ketosubmerate decarboxylase, no gene assigned.
- 7-oxoheptanoic acid + NADH + H+ + L-Cysteine -> 7-mercaptoheptanoic acid + NAD + L-Serine in the cytosol. 7-mercaptoheptanoate synthase, no gene assigned.